2702.521 (emmamglass/bacterialvaginosis_interactions): Butanoate metabolism
Organism: Gardnerella vaginalis
4 reactions and 3 genes.
The model file names no subsystems; reactions are grouped by the subsystem or pathway that their identifiers have in BiGG, VMH, KEGG or MetaCyc, so a group may be only a fragment of its pathway.
Gene identifiers with a prefix, such as gvh:HMPREF9231_0240, appear to be sequence matches in KEGG and can belong to other species.

reaction | equation | compartment | EC | gene rule | PMID
butanal dehydrogenase | Butanal + NAD + CoA ⇌ NADH + H+ + Butyryl-CoA | cytosol | 1.2.1.10, 1.2.1.57, 1.2.1.87 | gvh:HMPREF9231_0240 | -
rxn02527 | NADH + H+ + Butanal ⇌ n-Butanol + NAD | cytosol | 1.1.1.- | asx:CDL62_16360 | -
ENZRXN-201-RXN | NADPH + H+ + Butanal ⇌ NADP + n-Butanol | cytosol | 1.1.1.- | asx:CDL62_16360 | -
4-Hydroxybutanoate:NAD+ oxidoreductase | 4-Oxobutanoate + NADH + H+ ⇌ 4-Hydroxybutanoate + NAD | cytosol | 1.1.1.61, 1.2.1.16 | gvh:HMPREF9231_0570 | -